1739394.0 (lanl/friendlyNets): beta-Alanine metabolism
Organism: Porphyromonas sp. HMSC065F10
3 reactions and 3 genes.
The model file names no subsystems; reactions are grouped by the subsystem or pathway that their identifiers have in BiGG, VMH, KEGG or MetaCyc, so a group may be only a fragment of its pathway.

1. L-aspartate 1-carboxy-lyase (beta-alanine-forming), EC 4.1.1.11, 4.1.1.15
   L-Aspartate + H+ → beta-Alanine + CO2  (cytosol)
   Genes: WP_070467139.1

2. 3-aminopropanal:NAD+ oxidoreductase, EC 1.2.1.-, 1.2.1.19, 1.2.1.3
   NADH + 2 H+ + beta-Alanine ⇌ 3-Aminopropanal + H2O + NAD  (cytosol)
   Genes: WP_070467695.1

3. (R)-Pantoate:beta-alanine ligase (AMP-forming), EC 6.3.2.1
   Pantoate + ATP + beta-Alanine → PPi + AMP + 2 H+ + PAN  (cytosol)
   Genes: WP_070467403.1

Genes: WP_070467139.1, WP_070467695.1, WP_070467403.1